R_intestinalis_L182 (cumbof/muODE): cob(II)yrinate a,c-diamide biosynthesis II (late cobalt incorporation)
Organism: an organism or community that the file does not name
7 reactions and 3 genes.

reaction | equation | compartment | EC | gene rule | PMID
S-Adenosyl-L-methionine:uroporphyrin-III C-methyltransferase | 2 S-Adenosyl-L-methionine + UroporphyrinogenIII ⇌ H+ + 2 S-Adenosyl-homocysteine + Precorrin 2 | cytosol | 2.1.1.107 | LR027880_1_240 | -
S-adenosyl-L-methionine:precorrin-4 C11 methyltransferase | S-Adenosyl-L-methionine + Precorrin 4 ⇌ H+ + S-Adenosyl-homocysteine + Precorrin 5 | cytosol | 2.1.1.133 | LR027880_1_2351 | -
precorrin-3B C17-methyltransferase | S-Adenosyl-L-methionine + Cobalt-precorrin 3 ⇌ S-Adenosyl-homocysteine + Cobalt-precorrin 4 | cytosol | 2.1.1.272 | - | -
S-adenosyl-L-methionine:uroporphyrinogen-III C-methyltransferase | S-Adenosyl-L-methionine + UroporphyrinogenIII ⇌ H+ + S-Adenosyl-homocysteine + Precorrin 1 | cytosol | 2.1.1.107 | LR027880_1_240 | -
S-adenosyl-L-methionine:precorrin-1 C-methyltransferase | S-Adenosyl-L-methionine + Precorrin 1 ⇌ S-Adenosyl-homocysteine + Precorrin 2 | cytosol | 2.1.1.107 | LR027880_1_240 | -
cobalt-precorrin-4 methyltransferase | S-Adenosyl-L-methionine + Cobalt-precorrin 4 → H+ + S-Adenosyl-homocysteine + Cobalt-precorrin 5 | cytosol | 2.1.1.133 | LR027880_1_2351 | -
rxn06887 | 2 H2O + 2 ATP + 2 L-Glutamine + Hydrogenobyrinate → 2 Phosphate + 2 H+ + 2 ADP + 2 L-Glutamate + Hydrogenobyrinate diamide | cytosol | 6.3.5.9 | LR027880_1_2347 | -

Genes: LR027880_1_240, LR027880_1_2351, LR027880_1_2347